# Pantothenate and CoA biosynthesis - Halomonas sp. SS10-MC5
KEGG pathway hcam00770
Organism: Halomonas sp. SS10-MC5 (Prokaryotes > Bacteria > other Gammaproteobacteria > Halomonas)
Genes are placed on KEGG's reference pathway by orthology. The organism may not use every step.
Class: Metabolism > Metabolism of cofactors and vitamins

[Pantothenate biosynthesis, valine/L-aspartate => pantothenate (module M00119, complete in this genome)]
Step 1: L-Valine <=> 3-Methyl-2-oxobutanoic acid. L-Valine + 2-Oxoglutarate <=> 3-Methyl-2-oxobutanoic acid + L-Glutamate (R01214, EC 2.6.1.42). Catalysed by branched-chain amino acid aminotransferase: I4484_09395, I4484_17905.
Step 2: 3-Methyl-2-oxobutanoic acid => 2-Dehydropantoate. 5,10-Methylenetetrahydrofolate + 3-Methyl-2-oxobutanoic acid + H2O <=> Tetrahydrofolate + 2-Dehydropantoate (R01226, EC 2.1.2.11). Catalysed by 3-methyl-2-oxobutanoate hydroxymethyltransferase: panB (I4484_19570).
Step 3: 2-Dehydropantoate <=> (R)-Pantoate. (R)-Pantoate + NADP+ <=> 2-Dehydropantoate + NADPH + H+ (R02472, EC 1.1.1.169). Catalysed by 2-dehydropantoate 2-reductase: I4484_08505, I4484_14255.
Step 4: New starting compound: L-Aspartate => beta-Alanine. L-Aspartate <=> beta-Alanine + CO2 (R00489, EC 4.1.1.11). Catalysed by aspartate 1-decarboxylase: I4484_19580.
Step 5: (R)-Pantoate + beta-Alanine => Pantothenate. ATP + (R)-Pantoate + beta-Alanine <=> AMP + Diphosphate + Pantothenate (R02473, EC 6.3.2.1). Catalysed by pantoate--beta-alanine ligase: I4484_19575.

[Coenzyme A biosynthesis, pantothenate => CoA (module M00120, complete in this genome)]
Step 1: Pantothenate => D-4'-Phosphopantothenate. ATP + Pantothenate <=> ADP + D-4'-Phosphopantothenate (R03018, EC 2.7.1.33). Catalysed by type III pantothenate kinase: I4484_18455.
Step 2: D-4'-Phosphopantothenate => (R)-4'-Phosphopantothenoyl-L-cysteine. CTP + D-4'-Phosphopantothenate + L-Cysteine <=> CMP + Diphosphate + (R)-4'-Phosphopantothenoyl-L-cysteine (R04231, EC 6.3.2.5). Catalysed by phosphopantothenoylcysteine decarboxylase / phosphopantothenate---cysteine ligase: coaBC (I4484_02465).
Step 3: (R)-4'-Phosphopantothenoyl-L-cysteine => Pantetheine 4'-phosphate. (R)-4'-Phosphopantothenoyl-L-cysteine <=> Pantetheine 4'-phosphate + CO2 (R03269, EC 4.1.1.36). Catalysed by phosphopantothenoylcysteine decarboxylase / phosphopantothenate---cysteine ligase: coaBC.
Step 4: Pantetheine 4'-phosphate <=> Dephospho-CoA. ATP + Pantetheine 4'-phosphate <=> Diphosphate + Dephospho-CoA (R03035, EC 2.7.7.3). Catalysed by pantetheine-phosphate adenylyltransferase: coaD (I4484_19150).
Step 5: Dephospho-CoA => CoA. ATP + Dephospho-CoA <=> ADP + CoA (R00130, EC 2.7.1.24). Catalysed by dephospho-CoA kinase: I4484_11895.

[Further reactions]
3-Aminopropanal => beta-Alanine. 3-Aminopropanal + NAD+ + H2O <=> beta-Alanine + NADH + H+ (R00904, EC 1.2.1.3). Catalysed by aldehyde dehydrogenase (NAD+): I4484_16575.
Pantetheine 4'-phosphate <=> Dephospho-CoA. Dephospho-CoA + H2O <=> Pantetheine 4'-phosphate + AMP (R03036, EC 3.6.1.9). Catalysed by nucleoside triphosphate diphosphatase: mazG (I4484_08485).
CoA + Apo-[acyl-carrier protein] => Acyl-carrier protein + Adenosine 3',5'-bisphosphate. CoA + Apo-[acyl-carrier protein] <=> Adenosine 3',5'-bisphosphate + Acyl-carrier protein (R01625, EC 2.7.8.7). Catalysed by holo-[acyl-carrier protein] synthase: I4484_08460.
Acyl-carrier protein => Pantetheine 4'-phosphate + Apo-[acyl-carrier protein]. Acyl-carrier protein + H2O <=> Pantetheine 4'-phosphate + Apo-[acyl-carrier protein] (R01623, EC 3.1.4.14). Catalysed by acyl carrier protein phosphodiesterase: I4484_10815.
Pyruvate => (S)-2-Acetolactate. (S)-2-Acetolactate + CO2 <=> 2 Pyruvate (R00226, EC 2.2.1.6). Catalysed by acetolactate synthase I/II/III large subunit: I4484_10300, I4484_18515; acetolactate synthase I/III small subunit: ilvN (I4484_18510).
(S)-2-Acetolactate => (R)-2,3-Dihydroxy-3-methylbutanoate. (R)-2,3-Dihydroxy-3-methylbutanoate + NADP+ <=> (S)-2-Acetolactate + NADPH + H+ (R04439, EC 1.1.1.86). Catalysed by ketol-acid reductoisomerase: ilvC (I4484_18500).
(R)-2,3-Dihydroxy-3-methylbutanoate => 3-Methyl-2-oxobutanoic acid. (R)-2,3-Dihydroxy-3-methylbutanoate <=> 3-Methyl-2-oxobutanoic acid + H2O (R04441, EC 4.2.1.9). Catalysed by dihydroxy-acid dehydratase: ilvD (I4484_15310), ilvD (I4484_16895).
5,6-Dihydrouracil => 3-Ureidopropionate. 5,6-Dihydrouracil + H2O <=> 3-Ureidopropionate (R02269, EC 3.5.2.2). Catalysed by dihydropyrimidinase: hydA (I4484_16250).
3-Ureidopropionate => beta-Alanine. 3-Ureidopropionate + H2O <=> beta-Alanine + CO2 + Ammonia (R00905, EC 3.5.1.6). Catalysed by beta-ureidopropionase / N-carbamoyl-L-amino-acid hydrolase: I4484_05260.
Pantetheine => Pantetheine 4'-phosphate. ATP + Pantetheine <=> ADP + Pantetheine 4'-phosphate (R02971, EC 2.7.1.33). Catalysed by type III pantothenate kinase: I4484_18455.
N-((R)-Pantothenoyl)-L-cysteine => (R)-4'-Phosphopantothenoyl-L-cysteine. ATP + N-((R)-Pantothenoyl)-L-cysteine <=> ADP + (R)-4'-Phosphopantothenoyl-L-cysteine (R04391, EC 2.7.1.33). Catalysed by type III pantothenate kinase: I4484_18455.

[Modules complete in this genome]
Valine/isoleucine biosynthesis, pyruvate => valine / 2-oxobutanoate => isoleucine (M00019)
Pantothenate biosynthesis, valine/L-aspartate => pantothenate (M00119)
Coenzyme A biosynthesis, pantothenate => CoA (M00120)
